# Degradation of aromatic compounds - Sporolactobacillus terrae
KEGG pathway stea01220
Organism: Sporolactobacillus terrae (Prokaryotes > Bacteria > Bacilli > Sporolactobacillus)
Projected from a reference pathway through KEGG orthologs, so not all of it need apply to this organism.
Class: Pathway map

Reactions:
- Catechol => 2-Hydroxymuconate semialdehyde. Catechol + Oxygen <=> 2-Hydroxymuconate semialdehyde (R00816, EC 1.13.11.2). Catalysed by catechol 2,3-dioxygenase: C0679_09185.
- Acetaldehyde => Acetyl-CoA. Acetaldehyde + CoA + NAD+ <=> Acetyl-CoA + NADH + H+ (R00228, EC 1.2.1.10). Catalysed by acetaldehyde dehydrogenase / alcohol dehydrogenase: C0679_13210.
- 4-Methylcatechol => 2-Hydroxy-5-methyl-cis,cis-muconic semialdehyde. 4-Methylcatechol + Oxygen <=> 2-Hydroxy-5-methyl-cis,cis-muconic semialdehyde (R05295, EC 1.13.11.2). Catalysed by catechol 2,3-dioxygenase: C0679_09185.
- 2-Carboxy-2,5-dihydro-5-oxofuran-2-acetate => 2-Oxo-2,3-dihydrofuran-5-acetate. 2-Carboxy-2,5-dihydro-5-oxofuran-2-acetate <=> 2-Oxo-2,3-dihydrofuran-5-acetate + CO2 (R03470, EC 4.1.1.44). Catalysed by 4-carboxymuconolactone decarboxylase: C0679_12985.
- 2,3-Dihydroxytoluene => 2-Hydroxy-6-keto-2,4-heptadienoate. 2,3-Dihydroxytoluene + Oxygen <=> 2-Hydroxy-6-keto-2,4-heptadienoate (R04089, EC 1.13.11.2). Catalysed by catechol 2,3-dioxygenase: C0679_09185.
- 3-Vinylcatechol => 2-Hydroxy-6-oxoocta-2,4,7-trienoate. 3-Vinylcatechol + Oxygen <=> 2-Hydroxy-6-oxoocta-2,4,7-trienoate (R05404, EC 1.13.11.2). Catalysed by catechol 2,3-dioxygenase: C0679_09185.
- 1-Hydroxymethylnaphthalene => 1-Naphthaldehyde. 1-Hydroxymethylnaphthalene + NAD+ <=> 1-Naphthaldehyde + NADH + H+ (R06917, EC 1.1.1.1). Catalysed by acetaldehyde dehydrogenase / alcohol dehydrogenase: C0679_13210.
- (2-Naphthyl)methanol => 2-Naphthaldehyde. (2-Naphthyl)methanol + NAD+ <=> 2-Naphthaldehyde + NADH + H+ (R06927, EC 1.1.1.1). Catalysed by acetaldehyde dehydrogenase / alcohol dehydrogenase: C0679_13210.
